One subsystem of SRR9222366.asm1 (Gibbons-Lab/2021_microbiome_course_data), a genome-scale metabolic model of an organism or community that the file does not name: 123 reactions and 115 genes.
The model file names no subsystems; reactions are grouped by the subsystem or pathway that their identifiers have in BiGG, VMH, KEGG or MetaCyc, so a group may be only a fragment of its pathway.

1. 2',3'-cyclic-nucleotide phosphodiesterase (UMP) (periplasm), EC 3.1.4.16
   2',3'-Cyclic UMP + H2O → 3 UMP + H+  (periplasm)
   Genes: k79_3767_2
   Rhea 27878, 27879; KEGG R03538; MetaNetX MNXR94723

2. 3'-nucleotidase (UMP) (periplasm), EC 3.1.3.6
   3 UMP + H2O → Phosphate + Uridine  (periplasm)
   Genes: k79_5520_1
   Rhea 27890, 27891; KEGG R01877; MetaNetX MNXR94932

3. 2',3'-cyclic-nucleotide phosphodiesterase (CMP) (periplasm), EC 3.1.4.16
   2',3'-Cyclic CMP + H2O → 3 CMP + H+  (periplasm)
   Genes: k79_3767_2
   Rhea 27882, 27883; KEGG R03929; MetaNetX MNXR94724

4. 3'-nucleotidase (CMP) (periplasm), EC 3.1.3.6
   3 CMP + H2O → Cytidine + Phosphate  (periplasm)
   Genes: k79_3767_2 or k79_5520_1 or k79_7408_1
   Rhea 27894, 27895; KEGG R02370; MetaNetX MNXR94934

5. 2',3'-cyclic-nucleotide phosphodiesterase (AMP) (periplasm), EC 3.1.4.16
   2',3'-Cyclic AMP + H2O → 3 AMP + H+  (periplasm)
   Genes: k79_3767_2
   Rhea 27886, 27887; KEGG R03537; MetaNetX MNXR94722

6. 3'-nucleotidase (AMP) (periplasm), EC 3.1.3.6
   3 AMP + H2O → Adenosine + Phosphate  (periplasm)
   Genes: k79_3767_2 or k79_5520_1 or k79_7408_1
   Rhea 27898, 27899; KEGG R01562; MetaNetX MNXR94935

7. 2',3'-cyclic-nucleotide phosphodiesterase (GMP) (periplasm), EC 3.1.4.16
   2',3'-Cyclic GMP + H2O → Guanosine 3 phosphate + H+  (periplasm)
   Genes: k79_3767_2
   Rhea 27858, 27859; KEGG R05135; MetaNetX MNXR94725

8. 3'-nucleotidase (GMP) (periplasm), EC 3.1.3.6
   Guanosine 3 phosphate + H2O → Guanosine + Phosphate  (periplasm)
   Genes: k79_3767_2 or k79_5520_1
   Rhea 27862, 27863; KEGG R02148; MetaNetX MNXR94936

9. Adenylate kinase, EC 2.7.4.3
   AMP + ATP ⇌ 2 ADP  (cytosol)
   Genes: k79_1060_24 or k79_4363_42 or k79_5980_3
   Rhea 12973, 12974; KEGG R00127; MetaNetX MNXR95450

10. Adentylate kinase (GTP), EC 2.7.4.10, 2.7.4.4
   AMP + GTP ⇌ ADP + GDP  (cytosol)
   Genes: k79_1060_24 or k79_5080_15 or k79_5980_3
   Rhea 29863, 29864; MetaNetX MNXR95452

11. Adenylate cyclase, EC 4.6.1.1
   ATP → CAMP + Diphosphate  (cytosol)
   Genes: k79_5947_73 or k79_6139_52
   Rhea 15389, 15390; KEGG R00089; MetaNetX MNXR95444

12. 3',5'-cyclic-nucleotide phosphodiesterase, EC 3.1.4.17, 3.1.4.53
   CAMP + H2O → AMP + H+  (cytosol)
   Genes: k79_4862_3
   Rhea 25277, 25278; KEGG R00191; MetaNetX MNXR95886

13. ADPribose diphosphatase, EC 3.6.1.13
   ADPribose + H2O → AMP + 2 H+ + Alpha-D-Ribose 5-phosphate  (cytosol)
   Genes: k79_2913_13 or k79_935_20
   MetaNetX MNXR95480

14. Ap4A synthetase, EC 2.7.7
   2 ATP + H+ → P1,P4-Bis(5'-adenosyl) tetraphosphate + Diphosphate  (cytosol)
   Genes: k79_1164_18 or k79_2774_7 or k79_6661_20
   Rhea 34935, 34936; MetaNetX MNXR95858

15. Ap4A hydrolase, EC 3.6.1.41
   P1,P4-Bis(5'-adenosyl) tetraphosphate + H2O → 2 ADP + 2 H+  (cytosol)
   Genes: k79_8615_1
   Rhea 24252, 24253; KEGG R00125; MetaNetX MNXR95856

16. ATP amine hydrolysis (spontaneous), EC 3.5.4.17, 3.5.4.18
   ATP + H2O + H+ → ITP + Ammonium  (cytosol)
   Genes: none (spontaneous)
   Rhea 13037, 13038; KEGG R00088; MetaNetX MNXR96130

17. Adentylate kinase (ITP)
   AMP + ITP ⇌ ADP + IDP  (cytosol)
   Genes: k79_1060_24 or k79_5980_3
   Rhea 29867, 29868; MetaNetX MNXR95453

18. Nucleoside-triphosphatase (ITP), EC 3.6.1.5
   H2O + ITP → H+ + IDP + Phosphate  (cytosol)
   Genes: k79_5080_3 or k79_5947_28
   Rhea 28330, 28331; KEGG R00719; MetaNetX MNXR100892

19. Nucleoside triphosphate pyrophosphorylase (itp), EC 3.6.1.-, 3.6.1.8, 3.6.1.9
   H2O + ITP → H+ + IMP + Diphosphate  (cytosol)
   Genes: k79_1927_12 or k79_8304_5
   Rhea 29399, 29400; KEGG R00720; MetaNetX MNXR102056

20. 5'-nucleotidase (IMP), EC 3.1.3.5, 3.1.3.99
   H2O + IMP → Inosine + Phosphate  (cytosol)
   Genes: k79_5393_72 or k79_7408_1
   Rhea 27718, 27719; KEGG R01126; MetaNetX MNXR102030

21. Inosine hydrolase, EC 3.2.2.1, 3.2.2.2, 3.2.2.8
   H2O + Inosine → Hypoxanthine + D-Ribose  (cytosol)
   Genes: k79_8381_1
   Rhea 16657, 16658; KEGG R01770; MetaNetX MNXR100844

22. Hypoxanthine dehydrogenase, EC 1.17.1.4
   H2O + Hypoxanthine + NAD+ → H+ + NADH + Xanthine  (cytosol)
   Genes: k79_5765_9 or k79_637_1 or k79_637_2 or k79_637_3 or (k79_637_1 and k79_637_2) or (k79_637_1 and k79_637_2 and k79_637_3)
   Rhea 24670, 24671; KEGG R01768; MetaNetX MNXR100747

23. Purine-nucleoside phosphorylase (Xanthosine), EC 2.4.2.-, 2.4.2.1
   Phosphate + Xanthosine ⇌ Alpha-D-Ribose 1-phosphate + Xanthine  (cytosol)
   Genes: k79_1010_1 or k79_1664_2 or k79_2913_9 or k79_5558_2 or k79_5787_1
   Rhea 27638, 27639; KEGG R02297; MetaNetX MNXR103349

24. Purine-nucleoside phosphorylase (Adenosine), EC 2.4.2.1
   Adenosine + Phosphate ⇌ Adenine + Alpha-D-Ribose 1-phosphate  (cytosol)
   Genes: k79_1010_1 or k79_1664_2 or k79_2913_9 or k79_5558_2 or k79_5787_1 or k79_7432_4
   Rhea 27642, 27643; KEGG R01561; MetaNetX MNXR103343

25. Adenine phosphoribosyltransferase, EC 2.4.2.7, 2.4.2.8
   Adenine + 5-Phospho-alpha-D-ribose 1-diphosphate → AMP + Diphosphate  (cytosol)
   Genes: k79_6139_28 or k79_635_15 or k79_8261_2
   Rhea 16609, 16610; KEGG R00190; MetaNetX MNXR95482

26. Purine-nucleoside phosphorylase (Deoxyadenosine), EC 2.4.2.1
   Deoxyadenosine + Phosphate ⇌ 2-Deoxy-D-ribose 1-phosphate + Adenine  (cytosol)
   Genes: k79_1010_1 or k79_1664_2 or k79_2913_9 or k79_5558_2 or k79_5787_1
   Rhea 27742, 27743; KEGG R02557; MetaNetX MNXR103344

27. Deoxyuridine phosphorylase, EC 2.4.2.1, 2.4.2.2, 2.4.2.3, 2.4.2.4
   Deoxyuridine + Phosphate ⇌ 2-Deoxy-D-ribose 1-phosphate + Uracil  (cytosol)
   Genes: k79_1010_1 or k79_2913_8 or k79_2913_9 or k79_5558_2 or k79_5697_3 or k79_5787_1
   Rhea 22824, 22825; KEGG R02484; MetaNetX MNXR97818

28. Purine-nucleoside phosphorylase (Deoxyguanosine), EC 2.4.2.1, 2.4.2.4
   Deoxyguanosine + Phosphate ⇌ 2-Deoxy-D-ribose 1-phosphate + Guanine  (cytosol)
   Genes: k79_1010_1 or k79_2913_9 or k79_5558_2 or k79_5787_1
   Rhea 27738, 27739; KEGG R01969; MetaNetX MNXR103346

29. Purine-nucleoside phosphorylase (Deoxyinosine), EC 2.4.2.1, 2.4.2.4
   Deoxyinosine + Phosphate ⇌ 2-Deoxy-D-ribose 1-phosphate + Hypoxanthine  (cytosol)
   Genes: k79_1010_1 or k79_1664_2 or k79_2913_9 or k79_5558_2 or k79_5787_1
   Rhea 27750, 27751; KEGG R02748; MetaNetX MNXR103348

30. Thymidine phosphorylase, EC 2.4.2.2, 2.4.2.4
   Phosphate + Thymidine ⇌ 2-Deoxy-D-ribose 1-phosphate + Thymine  (cytosol)
   Genes: k79_2913_8 or k79_5558_2 or k79_5697_3
   Rhea 16037, 16038; KEGG R01570; MetaNetX MNXR104887

31. Hypoxanthine phosphoribosyltransferase (Hypoxanthine), EC 2.4.2.8
   Hypoxanthine + 5-Phospho-alpha-D-ribose 1-diphosphate → IMP + Diphosphate  (cytosol)
   Genes: k79_2672_13 or k79_6139_28
   Rhea 17973, 17974; KEGG R01132; MetaNetX MNXR100752

32. Purine-nucleoside phosphorylase (Inosine), EC 2.4.2.1, 2.4.2.15
   Inosine + Phosphate ⇌ Hypoxanthine + Alpha-D-Ribose 1-phosphate  (cytosol)
   Genes: k79_1010_1 or k79_1664_2 or k79_2913_9 or k79_5558_2 or k79_5787_1
   Rhea 27646, 27647; KEGG R01863; MetaNetX MNXR103347

33. Purine-nucleoside phosphorylase (Guanosine), EC 2.4.2.1, 2.4.2.15
   Guanosine + Phosphate ⇌ Guanine + Alpha-D-Ribose 1-phosphate  (cytosol)
   Genes: k79_1010_1 or k79_1664_2 or k79_2913_9 or k79_5558_2 or k79_5787_1
   Rhea 13233, 13234; KEGG R02147; MetaNetX MNXR103345

34. Guanine deaminase, EC 3.5.4.3
   Guanine + H2O + H+ → Ammonium + Xanthine  (cytosol)
   Genes: k79_1325_2 or k79_2993_1 or k79_5210_4 or k79_7811_1
   Rhea 14665, 14666; KEGG R01676; MetaNetX MNXR100464

35. Xanthine dehydrogenase, EC 1.17.1.4
   H2O + NAD+ + Xanthine → H+ + NADH + Urate  (cytosol)
   Genes: k79_5765_9 or k79_637_1 or k79_637_2 or (k79_637_1 and k79_637_2)
   Rhea 16669, 16670; KEGG R02103; MetaNetX MNXR105225

36. Xanthine phosphoribosyltransferase, EC 2.4.2.22, 2.4.2.8
   5-Phospho-alpha-D-ribose 1-diphosphate + Xanthine → Diphosphate + Xanthosine 5'-phosphate  (cytosol)
   Genes: k79_1051_8 or k79_2981_3 or k79_6139_28
   Rhea 10800, 10801; KEGG R02142; MetaNetX MNXR105243

37. 5'-nucleotidase (XMP), EC 3.1.3.5
   H2O + Xanthosine 5'-phosphate → Phosphate + Xanthosine  (cytosol)
   Genes: k79_5393_72 or k79_6638_2 or k79_7408_1
   Rhea 28530, 28531; KEGG R02719; MetaNetX MNXR102029

38. Xanthosine hydrolase, EC 3.2.2.1
   H2O + Xanthosine → D-Ribose + Xanthine  (cytosol)
   Genes: k79_8381_1
   Rhea 27994, 27995; KEGG R02143; MetaNetX MNXR105245

39. Guanine phosphoribosyltransferase, EC 2.4.2.22, 2.4.2.7, 2.4.2.8
   Guanine + 5-Phospho-alpha-D-ribose 1-diphosphate → GMP + Diphosphate  (cytosol)
   Genes: k79_2672_13 or k79_6139_28 or k79_8261_2
   Rhea 25424, 25425; KEGG R01229; MetaNetX MNXR100409

40. Guanylate kinase (GMP:ATP), EC 2.7.4.8
   ATP + GMP ⇌ ADP + GDP  (cytosol)
   Genes: k79_5044_32 or k79_5080_15
   Rhea 20780, 20781; KEGG R00332; MetaNetX MNXR100144

41. 5'-nucleotidase (GMP), EC 3.1.3.5
   GMP + H2O → Guanosine + Phosphate  (cytosol)
   Genes: k79_5393_72 or k79_6638_2 or k79_7408_1 or k79_8067_1
   Rhea 27714, 27715; KEGG R01227; MetaNetX MNXR100381

42. Pyrimidine-nucleoside phosphorylase (uracil), EC 2.4.2.2, 2.4.2.3
   Phosphate + Uridine ⇌ Alpha-D-Ribose 1-phosphate + Uracil  (cytosol)
   Genes: k79_2913_8 or k79_5787_1
   Rhea 24388, 24389; KEGG R01876; MetaNetX MNXR103377

43. Dihydrouracil dehydrogenase (NAD), EC 1.3.1.1
   5,6-dihydrouracil + NAD+ ⇌ H+ + NADH + Uracil  (cytosol)
   Genes: k79_357_6 or k79_3877_2 or (k79_357_6 and k79_3877_2)
   Rhea 20189, 20190; KEGG R00977; MetaNetX MNXR97816

44. Uracil phosphoribosyltransferase, EC 2.4.2.9
   5-Phospho-alpha-D-ribose 1-diphosphate + Uracil → Diphosphate + UMP  (cytosol)
   Genes: k79_3761_50 or k79_5080_21 or k79_5573_9 or k79_8235_14
   Rhea 13017, 13018; KEGG R00966; MetaNetX MNXR105142

45. 5'-nucleotidase (UMP), EC 3.1.3.5
   H2O + UMP → Phosphate + Uridine  (cytosol)
   Genes: k79_5393_72 or k79_6638_2 or k79_7408_1
   Rhea 29359, 29360; KEGG R00963; MetaNetX MNXR102032

46. Uridine kinase  ATPUridine, EC 2.7.1.213, 2.7.1.48
   ATP + Uridine → ADP + H+ + UMP  (cytosol)
   Genes: k79_115_8 or k79_2913_4
   Rhea 16825, 16826; KEGG R00964; MetaNetX MNXR105162

47. UMP kinase, EC 2.7.4.14, 2.7.4.22, 2.7.4.4
   ATP + UMP ⇌ ADP + UDP  (cytosol)
   Genes: k79_2539_3 or k79_3336_3 or k79_4796_3 or k79_5294_2 or k79_7347_49 or k79_7596_5 or k79_9048_2 or (k79_4796_3 and k79_7347_49)
   Rhea 24400, 24401; KEGG R00158; MetaNetX MNXR105118

48. Uridine kinase (GTP:Uridine), EC 2.7.1.48
   GTP + Uridine → GDP + H+ + UMP  (cytosol)
   Genes: k79_115_8 or k79_2913_4
   Rhea 27650, 27651; KEGG R00968; MetaNetX MNXR105163

49. Cytosine deaminase, EC 3.5.4.1
   Cytosine + H2O + H+ → Ammonium + Uracil  (cytosol)
   Genes: k79_2440_2 or k79_5210_4 or k79_563_2 or k79_6822_11
   Rhea 20605, 20606; KEGG R00974; MetaNetX MNXR96927

50. Cytidylate kinase (CMP), EC 2.7.4.14, 2.7.4.25
   ATP + CMP ⇌ ADP + CDP  (cytosol)
   Genes: k79_2539_3 or k79_3336_3 or k79_4796_3 or k79_9048_2
   Rhea 11600, 11601; KEGG R00512; MetaNetX MNXR97047

51. Nucleoside-diphosphate kinase (ATP:CDP), EC 2.7.4.6
   ATP + CDP ⇌ ADP + CTP  (cytosol)
   Genes: k79_1060_24 or k79_1736_1 or k79_2416_12
   Rhea 25237, 25238; KEGG R00570; MetaNetX MNXR101936

52. Nucleoside-triphosphatase (CTP), EC 3.6.1.15, 3.6.1.5
   CTP + H2O → CDP + H+ + Phosphate  (cytosol)
   Genes: k79_5080_3 or k79_5947_28
   Rhea 29387, 29388; KEGG R00569; MetaNetX MNXR102045

53. Pyruvate kinase(4), EC 2.7.1.40
   CDP + H+ + Phosphoenolpyruvate → CTP + Pyruvate  (cytosol)
   Genes: k79_1736_1 or k79_6219_1
   KEGG R00572; MetaNetX MNXR103373

54. Nucleoside triphosphate pyrophosphorylase (ctp), EC 3.6.1.65, 3.6.1.8, 3.6.1.9
   CTP + H2O → CMP + H+ + Diphosphate  (cytosol)
   Genes: k79_8304_5
   Rhea 27762, 27763; KEGG R00515; MetaNetX MNXR102053

55. Ribonucleoside triphosphate reductase  CTP, EC 1.17.4.2
   CTP + Reduced thioredoxin → DCTP + H2O + Oxidized thioredoxin  (cytosol)
   Genes: k79_1075_2 or k79_760_3 or k79_8326_3 or (k79_760_2 and k79_760_3)
   KEGG R02022; MetaNetX MNXR104076

56. DCTP deaminase, EC 3.5.4.13
   DCTP + H2O + H+ → DUTP + Ammonium  (cytosol)
   Genes: k79_3761_51 or k79_5277_2
   Rhea 22680, 22681; KEGG R02325; MetaNetX MNXR97201

57. DUTP diphosphatase, EC 3.6.1.-, 3.6.1.23, 3.6.1.9
   DUTP + H2O → DUMP + H+ + Diphosphate  (cytosol)
   Genes: k79_2906_2 or k79_4864_17 or k79_8304_5
   Rhea 10248, 10249; KEGG R02100; MetaNetX MNXR97822

58. 5'-nucleotidase (dUMP), EC 3.1.3.5, 3.1.3.89
   DUMP + H2O → Deoxyuridine + Phosphate  (cytosol)
   Genes: k79_5393_72 or k79_7408_1
   Rhea 29355, 29356; KEGG R02102; MetaNetX MNXR102028

59. Deoxyuridine kinase (ATP:Deoxyuridine), EC 2.7.1.145, 2.7.1.21
   ATP + Deoxyuridine → ADP + DUMP + H+  (cytosol)
   Genes: k79_3478_2 or k79_8235_7
   Rhea 28206, 28207; KEGG R02099; MetaNetX MNXR97817

60. Thymidylate synthase, EC 2.1.1.45
   DUMP + 5,10-Methylenetetrahydrofolate → 7,8-Dihydrofolate + DTMP  (cytosol)
   Genes: k79_6085_27
   Rhea 12104, 12105; KEGG R02101; MetaNetX MNXR104889

61. DTMP kinase, EC 2.7.4.12, 2.7.4.13, 2.7.4.9
   ATP + DTMP ⇌ ADP + DTDP  (cytosol)
   Genes: k79_6085_3 or k79_6088_2
   Rhea 13517, 13518; KEGG R02094; MetaNetX MNXR97804

62. Nucleoside-diphosphate kinase (ATP:dTDP), EC 2.7.4.6
   ATP + DTDP ⇌ ADP + DTTP  (cytosol)
   Genes: k79_1060_24 or k79_2416_12
   Rhea 27682, 27683; KEGG R02093; MetaNetX MNXR101937

63. Nucleoside triphosphate pyrophosphorylase (dttp), EC 3.6.1.19, 3.6.1.9
   DTTP + H2O → DTMP + H+ + Diphosphate  (cytosol)
   Genes: k79_3596_3 or k79_8304_5
   Rhea 28534, 28535; KEGG R11323; MetaNetX MNXR97809

64. 5'-nucleotidase (dTMP), EC 3.1.3.35, 3.1.3.5, 3.1.3.89
   DTMP + H2O → Phosphate + Thymidine  (cytosol)
   Genes: k79_5393_72 or k79_6638_2 or k79_7408_1
   Rhea 11080, 11081; KEGG R01569; MetaNetX MNXR102035

65. Thymidine kinase (ATP:thymidine), EC 2.7.1.145, 2.7.1.21
   ATP + Thymidine → ADP + DTMP + H+  (cytosol)
   Genes: k79_3478_2 or k79_6085_3 or k79_8235_7
   Rhea 19129, 19130; KEGG R01567; MetaNetX MNXR104885

66. RE2954
   DTDP + H+ + Phosphoenolpyruvate → DTTP + Pyruvate  (cytosol)
   Genes: k79_6219_1

67. Uridylate kinase (dUMP), EC 2.7.4.13, 2.7.4.4, 2.7.4.9
   ATP + DUMP ⇌ ADP + DUDP  (cytosol)
   Genes: k79_4455_3 or k79_5294_2 or k79_6085_3 or k79_7347_49 or k79_7596_5 or k79_9048_2
   Rhea 30655, 30656; KEGG R02098; MetaNetX MNXR105160

68. Nucleoside-diphosphate kinase (ATP:dUDP), EC 2.7.4.6
   ATP + DUDP ⇌ ADP + DUTP  (cytosol)
   Genes: k79_1060_24 or k79_2416_12
   Rhea 28582, 28583; KEGG R02331; MetaNetX MNXR101938

69. Nucleoside-diphosphate kinase (ATP:dCDP), EC 2.7.4.6
   ATP + DCDP ⇌ ADP + DCTP  (cytosol)
   Genes: k79_1060_24 or k79_2416_12
   Rhea 27678, 27679; KEGG R02326; MetaNetX MNXR101939

70. Nucleoside triphosphate pyrophosphorylase (dctp), EC 3.6.1.12, 3.6.1.65, 3.6.1.9
   DCTP + H2O → DCMP + H+ + Diphosphate  (cytosol)
   Genes: k79_8304_5
   Rhea 22636, 22637; KEGG R01668; MetaNetX MNXR97203

71. Cytidylate kinase (dCMP), EC 2.7.4.13, 2.7.4.14, 2.7.4.25
   ATP + DCMP ⇌ ADP + DCDP  (cytosol)
   Genes: k79_2539_3 or k79_4796_3 or k79_9048_2
   Rhea 25094, 25095; KEGG R01665; MetaNetX MNXR97053

72. 5'-nucleotidase (dCMP), EC 3.1.3.5, 3.1.3.89
   DCMP + H2O → Deoxycytidine + Phosphate  (cytosol)
   Genes: k79_5393_72 or k79_6638_2 or k79_7408_1
   Rhea 29363, 29364; KEGG R01664; MetaNetX MNXR102033

73. Deoxycytidine deaminase, EC 3.5.4.5
   Deoxycytidine + H2O + H+ → Deoxyuridine + Ammonium  (cytosol)
   Genes: k79_3761_51 or k79_5953_8
   Rhea 13433, 13434; KEGG R02485; MetaNetX MNXR97207

74. Ribonucleoside-triphosphate reductase (CTP) (flavodoxin)
   CTP + Flavodoxin (reduced) - obsolete → DCTP + Flavodoxin (oxidized) - obsolete + H2O  (cytosol)
   Genes: k79_760_3 or (k79_760_2 and k79_760_3)
   MetaNetX MNXR104077

75. Ribonucleoside-diphosphate reductase (CDP), EC 1.17.4.1
   CDP + Reduced thioredoxin → DCDP + H2O + Oxidized thioredoxin  (cytosol)
   Genes: k79_4098_2 or k79_530_3 or k79_6877_4 or k79_8326_3
   KEGG R02024; MetaNetX MNXR104064

76. Diguanylate cyclase
   2 GTP → Cyclic diguanosine monophosphate + 2 Diphosphate  (cytosol)
   Genes: k79_173_1 or k79_1765_3 or k79_2080_4 or k79_4090_2 or k79_4596_2 or k79_4862_2 or k79_5059_38 or k79_6139_32 or k79_8406_2 or k79_935_74 or k79_957_1
   MetaNetX MNXR97353

77. GTP diphosphohydrolase, EC 3.6.1.5
   GTP + 2 H2O → GMP + 2 H+ + 2 Phosphate  (cytosol)
   Genes: k79_4945_2
   MetaNetX MNXR100458

78. GTP amine hydrolysis (spontaneous)
   GTP + H2O + H+ → Ammonium + XTP  (cytosol)
   Genes: none (spontaneous)
   MetaNetX MNXR100459

79. Nucleoside triphosphate pyrophosphorylase (xtp), EC 3.6.1.-, 3.6.1.66
   H2O + XTP → H+ + Diphosphate + Xanthosine 5'-phosphate  (cytosol)
   Genes: k79_1927_12 or k79_8304_5
   Rhea 28610, 28611; KEGG R02720; MetaNetX MNXR102051

80. Guanylate cyclase, EC 4.6.1.1, 4.6.1.2
   GTP → 3',5'-Cyclic GMP + Diphosphate  (cytosol)
   Genes: k79_2080_4 or k79_4862_2 or k79_5947_73 or k79_6139_32 or k79_6546_1
   Rhea 13665, 13666; KEGG R00434; MetaNetX MNXR100463

81. 3',5'-cyclic-nucleotide phosphodiesterase, EC 3.1.4.17, 3.1.4.35
   3',5'-Cyclic GMP + H2O → GMP + H+  (cytosol)
   Genes: k79_4862_3 or k79_935_74 or k79_957_1
   Rhea 16957, 16958; KEGG R01234; MetaNetX MNXR100078

82. Linear diguanylate phosphodiesterase
   5-Phosphoguanylyl(3->5)guanosine + H2O → 2 GMP + H+  (cytosol)
   Genes: k79_6546_1
   MetaNetX MNXR101036

83. Nucleoside-diphosphate kinase (ATP:GDP), EC 2.7.4.6
   ATP + GDP ⇌ ADP + GTP  (cytosol)
   Genes: k79_1060_24 or k79_1736_1 or k79_2416_12
   Rhea 27686, 27687; KEGG R00330; MetaNetX MNXR96119

84. Nucleoside-diphosphate kinase (ATP:UDP), EC 2.7.4.6
   ATP + UDP ⇌ ADP + UTP  (cytosol)
   Genes: k79_1060_24 or k79_2416_12
   Rhea 25098, 25099; KEGG R00156; MetaNetX MNXR101935

85. Nucleoside triphosphate pyrophosphorylase (utp), EC 3.6.1.8, 3.6.1.9
   H2O + UTP → H+ + Diphosphate + UMP  (cytosol)
   Genes: k79_3596_3 or k79_8304_5
   Rhea 29395, 29396; KEGG R00662; MetaNetX MNXR102055

86. Ribonucleoside triphosphate reductase  UTP, EC 1.17.4.2
   Reduced thioredoxin + UTP → DUTP + H2O + Oxidized thioredoxin  (cytosol)
   Genes: k79_1075_2 or k79_760_3 or k79_8326_3 or (k79_760_2 and k79_760_3)
   KEGG R02023; MetaNetX MNXR104079

87. Ribonucleoside-triphosphate reductase (UTP) (flavodoxin)
   Flavodoxin (reduced) - obsolete + UTP → DUTP + Flavodoxin (oxidized) - obsolete + H2O  (cytosol)
   Genes: k79_760_3 or (k79_760_2 and k79_760_3)
   MetaNetX MNXR104080

88. Nicotinate-nucleotide adenylyltransferase, EC 2.7.7.1, 2.7.7.18
   ATP + H+ + Nicotinate D-ribonucleotide ⇌ Deamino-NAD+ + Diphosphate  (cytosol)
   Genes: k79_2910_2
   Rhea 22860, 22861; KEGG R03005; MetaNetX MNXR101978

89. 5'-nucleotidase (UMP), EC 3.1.3.5
   H2O + UMP → Phosphate + Uridine  (periplasm)
   Genes: k79_5520_1
   Rhea 29359, 29360; KEGG R00963; MetaNetX MNXR102032

90. 5'-nucleotidase (CMP), EC 3.1.3.5, 3.1.3.91
   CMP + H2O → Cytidine + Phosphate  (cytosol)
   Genes: k79_5393_72 or k79_6638_2 or k79_7408_1
   Rhea 29367, 29368; KEGG R00511; MetaNetX MNXR102034

91. Cytidine deaminase, EC 3.5.4.5
   Cytidine + H2O + H+ → Ammonium + Uridine  (cytosol)
   Genes: k79_5953_8
   Rhea 16069, 16070; KEGG R01878; MetaNetX MNXR97039

92. ATP:cytidine 5'-phosphotransferase, EC 2.7.1.213, 2.7.1.48
   ATP + Cytidine → ADP + CMP + H+  (cytosol)
   Genes: k79_115_8 or k79_2913_4
   Rhea 24674, 24675; KEGG R00513; MetaNetX MNXR97041

93. Cytidine kinase (GTP), EC 2.7.1.213, 2.7.1.48
   Cytidine + GTP → CMP + GDP + H+  (cytosol)
   Genes: k79_115_8 or k79_2913_4
   Rhea 28162, 28163; KEGG R00517; MetaNetX MNXR97042

94. 5'-nucleotidase (AMP), EC 3.1.3.5
   AMP + H2O → Adenosine + Phosphate  (cytosol)
   Genes: k79_5393_72 or k79_6638_2 or k79_7408_1 or k79_8067_1
   Rhea 29375, 29376; KEGG R00183; MetaNetX MNXR102037

95. Adenosine deaminase, EC 3.5.4.4
   Adenosine + H2O + H+ → Inosine + Ammonium  (cytosol)
   Genes: k79_4133_1 or k79_4514_56 or k79_5210_4
   Rhea 24408, 24409; KEGG R01560; MetaNetX MNXR95432

96. Adenosine kinase, EC 2.7.1.20, 2.7.1.74
   Adenosine + ATP → ADP + AMP + H+  (cytosol)
   Genes: k79_1060_24 or k79_5149_11
   Rhea 20824, 20825; KEGG R00185; MetaNetX MNXR95456

97. Nucleoside-triphosphatase (GTP), EC 3.6.1.15, 3.6.1.5, 3.6.5.1, 3.6.5.2, 3.6.5.3, 3.6.5.4, 3.6.5.5, 3.6.5.6
   GTP + H2O → GDP + H+ + Phosphate  (cytosol)
   Genes: k79_1325_7 or k79_2634_3 or k79_2660_5 or k79_4864_22 or k79_4882_1 or k79_5080_3 or k79_5947_28 or k79_6787_3 or k79_7553_1 or (k79_1927_12 and k79_4363_14 and k79_4514_49 and k79_7553_1)
   Rhea 19669, 19670; KEGG R00335; MetaNetX MNXR102043

98. Nucleoside triphosphate pyrophosphorylase (gtp), EC 3.6.1.-, 3.6.1.8, 3.6.1.9
   GTP + H2O → GMP + H+ + Diphosphate  (cytosol)
   Genes: k79_530_3 or k79_8304_5
   Rhea 29391, 29392; KEGG R00426; MetaNetX MNXR102052

99. Nucleoside triphosphate pyrophosphorylase (atp), EC 3.6.1.8, 3.6.1.9
   ATP + H2O → AMP + H+ + Diphosphate  (cytosol)
   Genes: k79_8304_5
   Rhea 14245, 14246; KEGG R00087; MetaNetX MNXR102054

100. Nucleoside triphosphate tripolyhydrolase
   GTP + H2O → Guanosine + Inorganic triphosphate  (cytosol)
   Genes: k79_5436_7
   Rhea 30559, 30560; MetaNetX MNXR102058

101. Pyruvate kinase(2), EC 2.7.1.40
   H+ + Phosphoenolpyruvate + UDP → Pyruvate + UTP  (cytosol)
   Genes: k79_1736_1 or k79_4552_3 or k79_6219_1
   KEGG R00659; MetaNetX MNXR103372

102. Pyruvate kinase(3), EC 2.7.1.40
   GDP + H+ + Phosphoenolpyruvate → GTP + Pyruvate  (cytosol)
   Genes: k79_1736_1 or k79_4552_3 or k79_6219_1
   Rhea 30295, 30296; KEGG R00430; MetaNetX MNXR100460

103. Ribonucleoside-diphosphate reductase (ADP), EC 1.17.4.1
   ADP + Reduced thioredoxin → DADP + H2O + Oxidized thioredoxin  (cytosol)
   Genes: k79_4098_2 or k79_530_3 or k79_6877_4 or k79_8326_3
   KEGG R02017; MetaNetX MNXR104060

104. Deoxyadenylate kinase, EC 2.7.4.11, 2.7.4.13, 2.7.4.3
   ATP + DAMP ⇌ ADP + DADP  (cytosol)
   Genes: k79_1060_24 or k79_4363_42 or k79_5980_3
   Rhea 23100, 23101; KEGG R01547; MetaNetX MNXR96117

105. Nucleoside-diphosphate kinase (ATP:dADP), EC 2.7.4.6
   ATP + DADP ⇌ ADP + DATP  (cytosol)
   Genes: k79_1060_24 or k79_2416_12
   Rhea 27674, 27675; KEGG R01137; MetaNetX MNXR101940

106. DATP amine hydrolysis (spontaneous)
   DATP + H2O + H+ → DITP(4-) + Ammonium  (cytosol)
   Genes: none (spontaneous)
   MetaNetX MNXR97174

107. Nucleoside-triphosphatase (dITP)
   DITP(4-) + H2O → DIDP; 2'-deoxyinosine-5'-diphosphate(3-) + H+ + Phosphate  (cytosol)
   Genes: k79_1927_12
   Rhea 30859, 30860; MetaNetX MNXR102040

108. Nucleoside triphosphate pyrophosphorylase (ditp), EC 3.6.1.-, 3.6.1.66
   DITP(4-) + H2O → DIMP C10H12N4O7P + H+ + Diphosphate  (cytosol)
   Genes: k79_1927_12 or k79_8304_5
   Rhea 28342, 28343; KEGG R03531; MetaNetX MNXR102050

109. 5'-nucleotidase (dIMP)
   DIMP C10H12N4O7P + H2O → Deoxyinosine + Phosphate  (cytosol)
   Genes: k79_7408_1
   Rhea 29383, 29384; MetaNetX MNXR102031

110. Nucleoside triphosphate pyrophosphorylase (datp), EC 3.6.1.19, 3.6.1.9
   DATP + H2O → DAMP + H+ + Diphosphate  (cytosol)
   Genes: k79_8304_5
   Rhea 28334, 28335; MetaNetX MNXR97173

111. 5'-nucleotidase (dAMP), EC 3.1.3.5, 3.1.3.89
   DAMP + H2O → Deoxyadenosine + Phosphate  (cytosol)
   Genes: k79_5393_72 or k79_7408_1 or k79_8067_1
   Rhea 29371, 29372; KEGG R02088; MetaNetX MNXR102036

112. Deoxyadenosine deaminase, EC 3.5.4.4
   Deoxyadenosine + H2O + H+ → Deoxyinosine + Ammonium  (cytosol)
   Genes: k79_4133_1 or k79_5210_4
   Rhea 28190, 28191; KEGG R02556; MetaNetX MNXR97076

113. Ribonucleoside-diphosphate reductase (GDP), EC 1.17.4.1
   GDP + Reduced thioredoxin → DGDP + H2O + Oxidized thioredoxin  (cytosol)
   Genes: k79_4098_2 or k79_530_3 or k79_6877_4 or k79_8326_3
   KEGG R02019; MetaNetX MNXR104062

114. Deoxyguanylate kinase (dGMP:ATP), EC 2.7.4.12, 2.7.4.13, 2.7.4.8
   ATP + DGMP ⇌ ADP + DGDP  (cytosol)
   Genes: k79_5080_15
   Rhea 12697, 12698; KEGG R02090; MetaNetX MNXR97320

115. Nucleoside-diphosphate kinase (ATP:dGDP), EC 2.7.4.6
   ATP + DGDP ⇌ ADP + DGTP  (cytosol)
   Genes: k79_1060_24 or k79_2416_12
   Rhea 27690, 27691; KEGG R01857; MetaNetX MNXR96118

116. Nucleoside triphosphate pyrophosphorylase (dgtp), EC 3.6.1.-, 3.6.1.19, 3.6.1.9
   DGTP + H2O → DGMP + H+ + Diphosphate  (cytosol)
   Genes: k79_8304_5
   Rhea 28362, 28363; KEGG R01855; MetaNetX MNXR102049

117. 5'-nucleotidase (dGMP), EC 3.1.3.5, 3.1.3.89
   DGMP + H2O → Deoxyguanosine + Phosphate  (cytosol)
   Genes: k79_5393_72 or k79_6638_2 or k79_7408_1 or k79_8067_1
   Rhea 29379, 29380; KEGG R01968; MetaNetX MNXR102038

118. Nucleoside triphosphate tripolyhydrolase, EC 3.1.5.1
   DGTP + H2O → Deoxyguanosine + Inorganic triphosphate  (cytosol)
   Genes: k79_5436_7
   Rhea 15193, 15194; KEGG R01856; MetaNetX MNXR102057

119. Ribonucleoside-diphosphate reductase (UDP), EC 1.17.4.1
   Reduced thioredoxin + UDP → DUDP + H2O + Oxidized thioredoxin  (cytosol)
   Genes: k79_4098_2 or k79_530_3 or k79_6877_4 or k79_8304_5 or k79_8326_3
   KEGG R02018; MetaNetX MNXR104066

120. Ribonucleoside triphosphate reductase  ATP, EC 1.17.4.2
   ATP + Reduced thioredoxin → DATP + H2O + Oxidized thioredoxin  (cytosol)
   Genes: k79_1075_2 or k79_760_3 or k79_8326_3 or (k79_760_2 and k79_760_3)
   KEGG R02014; MetaNetX MNXR104070

121. Ribonucleoside-triphosphate reductase (ATP) (flavodoxin)
   ATP + Flavodoxin (reduced) - obsolete → DATP + Flavodoxin (oxidized) - obsolete + H2O  (cytosol)
   Genes: k79_760_3 or (k79_760_2 and k79_760_3)
   MetaNetX MNXR104071

122. Ribonucleoside triphosphate reductase  GTP, EC 1.17.4.2
   GTP + Reduced thioredoxin → DGTP + H2O + Oxidized thioredoxin  (cytosol)
   Genes: k79_1075_2 or k79_760_3 or k79_8326_3 or (k79_760_2 and k79_760_3)
   KEGG R02020; MetaNetX MNXR104073

123. Ribonucleoside-triphosphate reductase (GTP) (flavodoxin)
   Flavodoxin (reduced) - obsolete + GTP → DGTP + Flavodoxin (oxidized) - obsolete + H2O  (cytosol)
   Genes: k79_760_3 or (k79_760_2 and k79_760_3)
   MetaNetX MNXR104074

Genes: k79_3767_2, k79_5520_1, k79_7408_1, k79_4133_1, k79_4514_56, k79_5210_4, k79_1060_24, k79_4363_42, k79_5980_3, k79_5080_15, k79_5947_73, k79_6139_52, k79_5149_11, k79_2913_13, k79_935_20, k79_6139_28, k79_635_15, k79_8261_2, k79_8615_1, k79_1164_18, k79_2774_7, k79_6661_20, k79_2440_2, k79_563_2, k79_6822_11, k79_5953_8, k79_115_8, k79_2913_4, k79_2539_3, k79_3336_3, k79_4796_3, k79_9048_2, k79_3761_51, k79_5277_2, k79_173_1, k79_1765_3, k79_2080_4, k79_4090_2, k79_4596_2, k79_4862_2, k79_5059_38, k79_6139_32, k79_8406_2, k79_935_74, k79_957_1, k79_6085_3, k79_6088_2, k79_357_6, k79_3877_2, k79_3478_2, k79_8235_7, k79_1010_1, k79_2913_8, k79_2913_9, k79_5558_2, k79_5697_3, k79_5787_1, k79_2906_2, k79_4864_17, k79_8304_5, k79_5044_32, k79_4945_2, k79_6546_1, k79_1325_2, k79_2993_1, k79_7811_1, k79_2672_13, k79_5765_9, k79_637_1, k79_637_2, k79_637_3, k79_8381_1, k79_1736_1, k79_2416_12, k79_2910_2, k79_5393_72, k79_6638_2, k79_8067_1, k79_5080_3, k79_5947_28, k79_1927_12, k79_1325_7, k79_2634_3, k79_2660_5, k79_4864_22, k79_4882_1, k79_6787_3, k79_7553_1, k79_4363_14, k79_4514_49, k79_530_3, k79_3596_3, k79_5436_7, k79_4862_3, k79_1664_2, k79_7432_4, k79_4552_3, k79_6219_1, k79_4098_2, k79_6877_4, k79_8326_3, k79_1075_2, k79_760_3, k79_760_2, k79_6085_27, k79_5294_2, k79_7347_49, k79_7596_5, k79_3761_50, k79_5080_21, k79_5573_9, k79_8235_14, k79_4455_3, k79_1051_8, k79_2981_3

Subsystem: Nucleotide Salvage Pathway